conversion (BioSystemsUM/merlinv4_paper): Photorespiration/Glyoxylate Degredation
Organism: an organism or community that the file does not name
3 reactions and 3 genes.
The model file names no subsystems; reactions are grouped by the subsystem or pathway that their identifiers have in BiGG, VMH, KEGG or MetaCyc, so a group may be only a fragment of its pathway.

reaction | equation | compartment | EC | gene rule | PMID
Nicotinamideadeninedinucleotide+H2OH2O+Glycine<=>H++Ammonium+Nicotinamideadeninedinucleotide-reduced+Glyoxylate | H2O H2O_H2O + Glycine_C2H5NO2 + Nicotinamide adenine dinucleotide_C21H26N7O14P2 <-> Ammonium_H4N + Glyoxylate_C2HO3 + Nicotinamide adenine dinucleotide - reduced_C21H27N7O14P2 + H+_H | 4 | - | SYNPCC7942_RS08945 | -
H++Oxalate=>Formate+CO2CO2 | Oxalate_C2O4 + H+_H -> CO2 CO2_CO2 + Formate_CHO2 | 4 | 4.1.1.2 | SYNPCC7942_RS12135 | -
H++Formate+O2O2=>H2OH2O+CO2CO2 | O2 O2_O2 + 2 Formate_CHO2 + 2 H+_H -> 2 H2O H2O_H2O + 2 CO2 CO2_CO2 | 4 | - | SYNPCC7942_RS12130 | -

Genes: SYNPCC7942_RS08945, SYNPCC7942_RS12135, SYNPCC7942_RS12130